888746.3 (emmamglass/ProbioticsAndWomensHealth): Pyruvate metabolism
Organism: Streptococcus peroris ATCC 700780
8 reactions and 15 genes.
The model file names no subsystems; reactions are grouped by the subsystem or pathway that their identifiers have in BiGG, VMH, KEGG or MetaCyc, so a group may be only a fragment of its pathway.
Identifiers like clac:EG342_01190 are KEGG genes, often of other species, which seem to stand in for this genome's matching genes.

- H2O + (R)-S-Lactoylglutathione ⇌ GSH + H+ + D-Lactate in the cytosol. Glyoxalase Ii (EC 3.1.2.6), encoded by clac:EG342_01190 or ccb:Clocel_2069 or mtt:Ftrac_3106 or phx:KGNDJEFE_00345 or lao:AOX59_05330 or strn:SNAG_1466.
- (R)-S-Lactoylglutathione ⇌ 2-Oxopropanal + GSH in the cytosol. (R)-S-Lactoylglutathione methylglyoxal-lyase (isomerizing) (EC 4.4.1.5), encoded by pcv:BCS7_06330 or aqt:FN924_13645 or sgo:SGO_1035.
- CoA + Pyruvate ⇌ Formate + Acetyl-CoA in the cytosol. Pyruvate Formate Lyase (EC 2.3.1.54), encoded by scp:HMPREF0833_11223.
- NTP + Pyruvate ⇌ NDP + Phosphoenolpyruvate + H+ in the cytosol. NTP:pyruvate O2-phosphotransferase (EC 2.7.1.40), encoded by scf:Spaf_0783.
- H2O + CO2 + Phosphoenolpyruvate ⇌ Oxaloacetate + Phosphate + H+ in the cytosol. Phosphoenolpyruvate Carboxylase (EC 4.1.1.31), encoded by ski:D7D50_06385.
- O2 + Phosphate + Pyruvate + H+ → H2O2 + Acetylphosphate + CO2 in the cytosol. Pyruvate:oxygen 2-oxidoreductase (phosphorylating) (EC 1.2.3.3), encoded by ski:D7D50_04960.
- H2O + Acetylphosphate → Phosphate + Acetate + H+ in the cytosol. Acylphosphatase (EC 3.6.1.7), encoded by sor:SOR_0257.
- H2O + ATP + Pyruvate → Phosphate + AMP + Phosphoenolpyruvate + 3 H+ in the cytosol. ATP:pyruvate, water phosphotransferase (EC 2.7.9.2), encoded by dmy:X793_02445.

Genes: clac:EG342_01190, ccb:Clocel_2069, mtt:Ftrac_3106, phx:KGNDJEFE_00345, lao:AOX59_05330, strn:SNAG_1466, ski:D7D50_06385, pcv:BCS7_06330, aqt:FN924_13645, sgo:SGO_1035, scp:HMPREF0833_11223, scf:Spaf_0783, ski:D7D50_04960, sor:SOR_0257, dmy:X793_02445